GCA_900637515.1 (dienerlab/2026_strain_course): L-leucine degradation V (oxidative Stickland reaction)
Organism: an organism or community that the file does not name
3 reactions and 1 gene.

reaction | equation | compartment | EC | gene rule | PMID
rxn00806_c0: L-Leucine:2-oxoglutarate aminotransferase | 2-Oxoglutarate + L-Leucine <=> L-Glutamate + 4MOP | cytosol | 2.6.1.42 | LR134375_1_1157 | -
rxn00903_c0: L-Valine:2-oxoglutarate aminotransferase | 2-Oxoglutarate + L-Valine <=> L-Glutamate + 3-Methyl-2-oxobutanoate | cytosol | 2.6.1.42 | LR134375_1_1157 | -
rxn01575_c0: L-Isoleucine:2-oxoglutarate aminotransferase | 2-Oxoglutarate + L-Isoleucine <=> L-Glutamate + 3MOP | cytosol | 2.6.1.42 | LR134375_1_1157 | -